curacin A biosynthesis in an organism or community that the file does not name
Subsystem of B_producta (DriesClose/Validation-PaRMMoSaHN), a genome-scale metabolic model of an organism or community that the file does not name. It holds 3 reactions and 3 genes.

- H+ + Malonyl-CoA => CO2 + Acetyl-CoA in the cytosol. malonyl-CoA carboxy-lyase (acetyl-CoA-forming) (EC 4.1.1.9), encoded by OCPOBL_03330. KEGG R00233; MetaNetX MNXR101412.
- Methylmalonyl-CoA => CO2 + Propionyl-CoA in the cytosol. Methylmalonyl-CoA carboxy-lyase (EC 4.1.1.9), encoded by OCPOBL_03330. KEGG R05373; MetaNetX MNXR109524.
- H+ + L-methylmalonyl-CoA => CO2 + Propionyl-CoA in the cytosol. methylmalonyl-CoA carboxy-lyase (EC 4.1.1.9), encoded by (OCPOBL_03330 or OCPOBL_06145) and OCPOBL_06160.